A KEGG organism pathway
Organism: Planctomyces sp. SH-PL14 (Prokaryotes > Bacteria > Planctomycetota > Planctomyces)
Genes are placed on KEGG's reference pathway by orthology. The organism may not use every step.

## Reactions
- 1-Hydroxymethylnaphthalene => 1-Naphthaldehyde. 1-Hydroxymethylnaphthalene + NAD+ <=> 1-Naphthaldehyde + NADH + H+ (R06917, EC 1.1.1.1). Catalysed by alcohol dehydrogenase, propanol-preferring: adh_2 (VT03_20820).
- (2-Naphthyl)methanol => 2-Naphthaldehyde. (2-Naphthyl)methanol + NAD+ <=> 2-Naphthaldehyde + NADH + H+ (R06927, EC 1.1.1.1). Catalysed by alcohol dehydrogenase, propanol-preferring: adh_2.

The pathway described above: Naphthalene degradation - Planctomyces sp. SH-PL14
KEGG pathway pls00626
Class: Metabolism > Xenobiotics biodegradation and metabolism
